Styrene degradation in an organism or community that the file does not name
Subsystem of 1496.5450.PATRIC.KEGGprot.bhi (csbl/cdifficile_diet_interactions), a genome-scale metabolic model of an organism or community that the file does not name. It holds 3 reactions and 6 genes.
The model file names no subsystems; reactions are grouped by the subsystem or pathway that their identifiers have in BiGG, VMH, KEGG or MetaCyc, so a group may be only a fragment of its pathway.
Identifiers like fbt:D770_25305 are KEGG genes, often of other species, which seem to stand in for this genome's matching genes.

- Acrylamide + H2O -> Acrylate + NH3 in the cytosol. Acrylamidase (EC 3.5.1.4), encoded by fbt:D770_25305 or vei:Veis_0353 or lagg:B0E33_10030.
- NH3 + PACT -> Benzyl cyanide + 2 H2O + H+ in the cytosol. NIT2 (NITRILASE 2) (EC 3.5.5.1), encoded by cdf:CD630_28420 or lrs:PX52LOC_04805.
- 2-Hydroxy-6-oxoocta-2,4,7-trienoate + H2O -> Oxopent-4-enoate + H+ + Acrylate in the cytosol. 2-Hydroxy-6-oxoocta-2,4,7-trienoate formylhydrolase (EC 3.7.1.9), encoded by pnp:IJ22_48610.

Genes: fbt:D770_25305, vei:Veis_0353, lagg:B0E33_10030, cdf:CD630_28420, lrs:PX52LOC_04805, pnp:IJ22_48610